Gluconeogenesis in Yarrowia lipolytica
Subsystem of v4.1.2 (Halion1/dFBA-Y.lipo), a genome-scale metabolic model of Yarrowia lipolytica. It holds 68 reactions and 49 genes.

1. 3-methyl-2-oxobutanoate decarboxylase, EC 4.1.1.-, 4.1.1.1, 4.1.1.43, 4.1.1.74
   3-methyl-2-oxobutanoate + H+ → CO2 + isobutyraldehyde  (cytoplasm)
   Genes: YALI0D06930g or YALI0D10131g
   Evidence: PMID 12902239

2. aldehyde dehydrogenase (isobutyl alcohol, NAD), EC 1.1.1.-, 1.1.1.1, 1.1.1.284
   H+ + isobutyraldehyde + NADH → isobutanol + NAD  (cytoplasm)
   Genes: YALI0A15147g or YALI0A16379g or YALI0D25630g or YALI0E07766g or YALI0E17787g or YALI0F09603g
   Evidence: PMID 12702265
   Note: Reaction included due to orthology with S. cerevisiae gene, added by getModelFromHomology

3. 3-methyl-2-oxopentanoate decarboxylase, EC 4.1.1.-, 4.1.1.1, 4.1.1.43, 4.1.1.74
   (S)-3-methyl-2-oxopentanoate + H+ → 2-methylbutanal + CO2  (cytoplasm)
   Genes: YALI0D06930g or YALI0D10131g
   Evidence: PMID 12902239

4. aldehyde dehydrogenase (2-methylbutanol, NAD), EC 1.1.1.-, 1.1.1.1, 1.1.1.284
   2-methylbutanal + H+ + NADH → 2-methylbutanol + NAD  (cytoplasm)
   Genes: YALI0A15147g or YALI0A16379g or YALI0D25630g or YALI0E07766g or YALI0E17787g or YALI0F09603g
   Evidence: PMID 12702265
   Note: Reaction included due to orthology with S. cerevisiae gene, added by getModelFromHomology

5. aldehyde dehydrogenase (2-methylbutanol, NADP), EC 1.1.1.-, 1.1.1.2
   2-methylbutanal + H+ + NADPH → 2-methylbutanol + NADP(+)  (cytoplasm)
   Genes: YALI0A15906g or YALI0B07117g or YALI0B21780g or YALI0C09119g or YALI0C13508g or YALI0D04092g or YALI0E18348g or YALI0F06974g or YALI0F18590g
   Evidence: PMID 12210903, 12423374
   Note: Reaction included due to bidirectional BLAST with S. cerevisiae gene, added by getModelFromHomology

6. aldehyde dehydrogenase (acetaldehyde, NADP), EC 1.2.1.4
   acetaldehyde + H2O + NADP(+) → acetate + 2 H+ + NADPH  (cytoplasm)
   Genes: YALI0C03025g or YALI0D07942g or YALI0E00264g or YALI0F04444g
   Evidence: PMID 15256563
   Note: Reaction included due to orthology with S. cerevisiae gene, added by getModelFromHomology

7. acetyl-CoA synthetase, EC 6.2.1.1
   acetate + ATP + CoA → acetyl-CoA + AMP + diphosphate  (cytoplasm)
   Genes: YALI0F05962g
   Evidence: PMID 8910545
   Note: Reaction included due to bidirectional BLAST with S. cerevisiae gene, added by getModelFromHomology

8. aldehyde dehydrogenase (indole-3-acetaldehyde, NADP), EC 1.2.1.4
   H2O + indol-3-ylacetaldehyde + NADP(+) → 2 H+ + indole-3-acetate + NADPH  (cytoplasm)
   Genes: YALI0C03025g or YALI0D07942g or YALI0E00264g or YALI0F04444g
   Note: Reaction included due to orthology with S. cerevisiae gene, added by getModelFromHomology

9. 4-methyl-2-oxopentanoate decarboxylase, EC 4.1.1.-
   4-methyl-2-oxopentanoate + H+ → 3-methylbutanal + CO2  (cytoplasm)
   Genes: YALI0D10131g
   Evidence: PMID 12902239
   Note: Reaction included due to bidirectional BLAST with S. cerevisiae gene, added by getModelFromHomology

10. aldehyde dehydrogenase (isoamyl alcohol, NAD), EC 1.1.1.-, 1.1.1.1, 1.1.1.284
   3-methylbutanal + H+ + NADH → isoamylol + NAD  (cytoplasm)
   Genes: YALI0A15147g or YALI0A16379g or YALI0D25630g or YALI0E07766g or YALI0E17787g or YALI0F09603g
   Evidence: PMID 12702265
   Note: Reaction included due to orthology with S. cerevisiae gene, added by getModelFromHomology

11. acetyl-CoA synthetase nuclear, EC 6.2.1.1
   ATP + CoA + acetate → acetyl-CoA + AMP + diphosphate  (nucleus)
   Genes: YALI0F05962g
   Evidence: PMID 16857587
   Note: Reaction included due to bidirectional BLAST with S. cerevisiae gene, added by getModelFromHomology

12. mitochondrial alcohol dehydrogenase, EC 1.1.1.1
   acetaldehyde + H+ + NADH → ethanol + NAD  (mitochondrion)
   Genes: YALI0A15147g or YALI0A16379g or YALI0D25630g or YALI0E07766g or YALI0E17787g
   Evidence: PMID 12499363
   Note: Reaction included due to orthology with S. cerevisiae gene, added by getModelFromHomology

13. aldehyde dehydrogenase (2-methylbutanol, NAD), EC 1.1.1.1
   2-methylbutanal + H+ + NADH → 2-methylbutanol + NAD  (mitochondrion)
   Genes: YALI0A15147g or YALI0A16379g or YALI0D25630g or YALI0E07766g or YALI0E17787g
   Evidence: PMID 12499363
   Note: Reaction included due to orthology with S. cerevisiae gene, added by getModelFromHomology

14. aldehyde dehydrogenase (2-phenylethanol, NAD), EC 1.1.1.-, 1.1.1.1, 1.1.1.284
   H+ + NADH + phenylacetaldehyde → 2-phenylethanol + NAD  (cytoplasm)
   Genes: YALI0A15147g or YALI0A16379g or YALI0D25630g or YALI0E07766g or YALI0E17787g or YALI0F09603g
   Evidence: PMID 12702265
   Note: Reaction included due to orthology with S. cerevisiae gene, added by getModelFromHomology

15. aldehyde dehydrogenase (2-phenylethanol, NAD), EC 1.1.1.1
   H+ + NADH + phenylacetaldehyde → 2-phenylethanol + NAD  (mitochondrion)
   Genes: YALI0A15147g or YALI0A16379g or YALI0D25630g or YALI0E07766g or YALI0E17787g
   Evidence: PMID 12499363
   Note: Reaction included due to orthology with S. cerevisiae gene, added by getModelFromHomology

16. aldehyde dehydrogenase (3-aminopropanal, NAD), EC 1.2.1.3
   H2O + NAD + 3-aminopropanal → beta-alanine + 2 H+ + NADH  (cytoplasm)
   Genes: YALI0C03025g or YALI0D07942g or YALI0E00264g or YALI0F04444g
   Evidence: PMID 12586697
   Note: Reaction included due to bidirectional BLAST with S. cerevisiae gene, added by getModelFromHomology

17. aldehyde dehydrogenase (acetylaldehyde, NAD), EC 1.2.1.5
   acetaldehyde + H2O + NAD → acetate + 2 H+ + NADH  (mitochondrion)
   Genes: YALI0C03025g or YALI0D07942g or YALI0E00264g or YALI0F04444g
   Evidence: PMID 15256563
   Note: Reaction included due to orthology with S. cerevisiae gene, added by getModelFromHomology

18. acetyl-CoA synthetase, EC 6.2.1.1
   acetate + ATP + CoA → acetyl-CoA + AMP + diphosphate  (mitochondrion)
   Genes: YALI0F05962g
   Note: Reaction included due to bidirectional BLAST with S. cerevisiae gene, added by getModelFromHomology

19. aldehyde dehydrogenase (acetylaldehyde, NADP), EC 1.2.1.5
   acetaldehyde + H2O + NADP(+) → acetate + 2 H+ + NADPH  (mitochondrion)
   Genes: YALI0C03025g or YALI0D07942g or YALI0E00264g or YALI0F04444g
   Evidence: PMID 15256563
   Note: Reaction included due to orthology with S. cerevisiae gene, added by getModelFromHomology

20. aldehyde dehydrogenase (indole-3-acetaldehyde, NAD), EC 1.2.1.5
   H2O + indol-3-ylacetaldehyde + NAD → 2 H+ + indole-3-acetate + NADH  (mitochondrion)
   Genes: YALI0C03025g or YALI0D07942g or YALI0E00264g or YALI0F04444g
   Note: Reaction included due to orthology with S. cerevisiae gene, added by getModelFromHomology

21. aldehyde dehydrogenase (indole-3-acetaldehyde, NADP), EC 1.2.1.5
   H2O + indol-3-ylacetaldehyde + NADP(+) → 2 H+ + indole-3-acetate + NADPH  (mitochondrion)
   Genes: YALI0C03025g or YALI0D07942g or YALI0E00264g or YALI0F04444g
   Evidence: PMID 9675847
   Note: Reaction included due to orthology with S. cerevisiae gene, added by getModelFromHomology

22. aldehyde dehydrogenase (isoamyl alcohol, NAD), EC 1.1.1.1
   3-methylbutanal + H+ + NADH → isoamylol + NAD  (mitochondrion)
   Genes: YALI0A15147g or YALI0A16379g or YALI0D25630g or YALI0E07766g or YALI0E17787g
   Evidence: PMID 12499363
   Note: Reaction included due to orthology with S. cerevisiae gene, added by getModelFromHomology

23. aldehyde dehydrogenase (isobutyl alcohol, NAD), EC 1.1.1.1
   H+ + isobutyraldehyde + NADH → isobutanol + NAD  (mitochondrion)
   Genes: YALI0A15147g or YALI0A16379g or YALI0D25630g or YALI0E07766g or YALI0E17787g
   Evidence: PMID 12499363
   Note: Reaction included due to orthology with S. cerevisiae gene, added by getModelFromHomology

24. aldehyde dehydrogenase (phenylacetaldehyde, NAD), EC 1.2.1.3
   H2O + NAD + phenylacetaldehyde → 2 H+ + NADH + phenylacetic acid  (cytoplasm)
   Genes: YALI0C03025g or YALI0D07942g or YALI0E00264g or YALI0F04444g
   Evidence: PMID 8801420
   Note: Reaction included due to bidirectional BLAST with S. cerevisiae gene, added by getModelFromHomology

25. aldehyde dehydrogenase (tryptophol, NAD), EC 1.1.1.1
   H+ + indol-3-ylacetaldehyde + NADH → NAD + tryptophol  (mitochondrion)
   Genes: YALI0A15147g or YALI0A16379g or YALI0D25630g or YALI0E07766g or YALI0E17787g
   Evidence: PMID 12499363
   Note: Reaction included due to orthology with S. cerevisiae gene, added by getModelFromHomology

26. Aminobutyraldehyde dehydrogenase, EC 1.2.1.5
   4-aminobutanal + H2O + NAD → gamma-aminobutyrate + 2 H+ + NADH  (mitochondrion)
   Genes: YALI0C03025g or YALI0D07942g or YALI0E00264g or YALI0F04444g

27. D-fructose 1-phosphate D-glyceraldehyde-3-phosphate-lyase, EC 4.1.2.13
   D-fructose 1-phosphate ⇌ D-glyceraldehyde + dihydroxyacetone phosphate  (cytoplasm)
   Genes: YALI0E26004g
   Note: Reaction included due to orthology and bidirectional BLAST with S. cerevisiae gene, added by getModelFromHomology

28. fructose-bisphosphate aldolase, EC 4.1.2.13
   D-fructose 1,6-bisphosphate ⇌ dihydroxyacetone phosphate + glyceraldehyde 3-phosphate  (cytoplasm)
   Genes: YALI0E26004g
   Evidence: PMID 8435847
   Note: Reaction included due to orthology and bidirectional BLAST with S. cerevisiae gene, added by getModelFromHomology

29. sedoheptulose 1,7-bisphosphate D-glyceraldehyde-3-phosphate-lyase, EC 4.1.2.13
   sedoheptulose 1,7-bisphosphate ⇌ D-erythrose 4-phosphate + dihydroxyacetone phosphate  (cytoplasm)
   Genes: YALI0E26004g
   Note: Reaction included due to orthology and bidirectional BLAST with S. cerevisiae gene, added by getModelFromHomology

30. triose-phosphate isomerase, EC 5.3.1.1
   dihydroxyacetone phosphate ⇌ glyceraldehyde 3-phosphate  (cytoplasm)
   Genes: YALI0F05214g
   Evidence: PMID 6759603
   Note: Reaction included due to orthology and bidirectional BLAST with S. cerevisiae gene, added by getModelFromHomology

31. glyceraldehyde-3-phosphate dehydrogenase, EC 1.2.1.12
   glyceraldehyde 3-phosphate + NAD + phosphate ⇌ 1,3-bisphospho-D-glycerate + H+ + NADH  (cytoplasm)
   Genes: YALI0C06369g
   Evidence: PMID 3905788
   Note: Reaction included due to orthology and bidirectional BLAST with S. cerevisiae gene, added by getModelFromHomology

32. diphosphoglyceromutase, EC 5.4.2.11
   1,3-bisphospho-D-glycerate ⇌ 2,3-bisphospho-D-glyceric acid + H+  (cytoplasm)
   Genes: YALI0B02728g
   Evidence: PMID 6313356
   Note: Reaction included due to orthology and bidirectional BLAST with S. cerevisiae gene, added by getModelFromHomology

33. phosphoglycerate kinase, EC 2.7.2.3
   1,3-bisphospho-D-glycerate + ADP ⇌ 3-phosphoglycerate + ATP  (cytoplasm)
   Genes: YALI0D12400g
   Evidence: PMID 6347186
   Note: Reaction included due to bidirectional BLAST with S. cerevisiae gene, added by getModelFromHomology

34. phosphoglycerate mutase, EC 5.4.2.11
   3-phosphoglycerate ⇌ 2-phospho-D-glyceric acid  (cytoplasm)
   Genes: YALI0B02728g
   Evidence: PMID 3033435
   Note: Reaction included due to orthology and bidirectional BLAST with S. cerevisiae gene, added by getModelFromHomology

35. enolase, EC 4.2.1.11
   2-phospho-D-glyceric acid ⇌ H2O + phosphoenolpyruvate  (cytoplasm)
   Genes: YALI0F16819g
   Evidence: PMID 7520111
   Note: Reaction included due to orthology and bidirectional BLAST with S. cerevisiae gene, added by getModelFromHomology

36. pyruvate kinase, EC 2.7.1.40
   ADP + H+ + phosphoenolpyruvate → ATP + pyruvate  (cytoplasm)
   Genes: YALI0F09185g
   Evidence: PMID 6185493
   Note: Reaction included due to orthology and bidirectional BLAST with S. cerevisiae gene, added by getModelFromHomology

37. pyruvate decarboxylase, EC 4.1.1.-, 4.1.1.1, 4.1.1.43, 4.1.1.74
   H+ + pyruvate → acetaldehyde + CO2  (cytoplasm)
   Genes: YALI0D06930g or YALI0D10131g

38. acetaldehyde condensation, EC 4.1.1.-, 4.1.1.1, 4.1.1.43, 4.1.1.74
   2 acetaldehyde → (R)-acetoin  (cytoplasm)
   Genes: YALI0D06930g or YALI0D10131g
   Evidence: PMID 12902239

39. pyruvate decarboxylase (acetoin-forming), EC 4.1.1.-, 4.1.1.1, 4.1.1.43, 4.1.1.74
   acetaldehyde + H+ + pyruvate → (R)-acetoin + CO2  (cytoplasm)
   Genes: YALI0D06930g or YALI0D10131g
   Evidence: PMID 12902239

40. alcohol dehydrogenase, (acetaldehyde to ethanol), EC 1.1.1.1
   acetaldehyde + H+ + NADH → ethanol + NAD  (cytoplasm)
   Genes: YALI0A15147g or YALI0A16379g or YALI0D25630g or YALI0E07766g or YALI0E17787g
   Evidence: PMID 12499363

41. alcohol dehydrogenase (ethanol to acetaldehyde), EC 1.1.1.1
   ethanol + NAD → acetaldehyde + H+ + NADH  (cytoplasm)
   Genes: YALI0A15147g or YALI0A16379g or YALI0D25630g or YALI0E07766g or YALI0E17787g
   Evidence: PMID 12702265
   Note: Reaction included due to orthology with S. cerevisiae gene, added by getModelFromHomology

42. acetaldehyde dehydrogenase, EC 1.2.1.3
   acetaldehyde + H2O + NAD → acetate + H+ + NADH  (cytoplasm)
   Genes: YALI0C03025g or YALI0D07942g or YALI0E00264g or YALI0F04444g
   Note: Reaction included due to bidirectional BLAST with S. cerevisiae gene, added by getModelFromHomology

43. formaldehyde dehydrogenase, EC 1.1.1.-, 1.1.1.1, 1.1.1.284
   formaldehyde + glutathione + NAD → H+ + NADH + S-formylglutathione  (cytoplasm)
   Genes: YALI0F09603g
   Note: Reaction included due to orthology and bidirectional BLAST with S. cerevisiae gene, added by getModelFromHomology

44. glycine cleavage system, EC 1.4.4.2, 1.8.1.4, 2.1.2.10
   L-glycine + NAD + THF → 5,10-methylenetetrahydrofolate + ammonium + CO2 + NADH  (mitochondrion)
   Genes: YALI0E00242g and YALI0F02849g and YALI0D20768g and YALI0A09856g
   Note: Reaction included due to orthology and bidirectional BLAST with S. cerevisiae gene, added by getModelFromHomology, manual curated grRules

45. hexokinase (D-fructose:ATP), EC 2.7.1.1
   ATP + D-fructose → ADP + D-fructose 6-phosphate + H+  (cytoplasm)
   Genes: YALI0B22308g
   Note: Reaction included due to bidirectional BLAST with S. cerevisiae gene, added by getModelFromHomology

46. glucose-6-phosphate isomerase, EC 5.3.1.9
   D-glucose 6-phosphate ⇌ D-fructose 6-phosphate  (cytoplasm)
   Genes: YALI0F07711g
   Evidence: PMID 8435847
   Note: Reaction included due to orthology and bidirectional BLAST with S. cerevisiae gene, added by getModelFromHomology

47. phosphofructokinase, EC 2.7.1.11
   ATP + D-fructose 6-phosphate → ADP + D-fructose 1,6-bisphosphate + H+  (cytoplasm)
   Genes: YALI0D16357g and YALI0D16357g
   Evidence: PMID 3007939
   Note: Reaction included due to bidirectional BLAST with S. cerevisiae gene, added by getModelFromHomology

48. fructose-bisphosphatase, EC 3.1.3.11
   D-fructose 1,6-bisphosphate + H2O → D-fructose 6-phosphate + phosphate  (cytoplasm)
   Genes: YALI0A15972g
   Note: Reaction included due to orthology and bidirectional BLAST with S. cerevisiae gene, added by getModelFromHomology

49. hexokinase (D-glucose:ATP), EC 2.7.1.1, 2.7.1.2
   ATP + D-glucose → ADP + D-glucose 6-phosphate + H+  (cytoplasm)
   Genes: YALI0B22308g or YALI0E15488g
   Evidence: PMID 6394965
   Note: Reaction included due to bidirectional BLAST with S. cerevisiae gene, added by getModelFromHomology

50. phosphoglucomutase, EC 5.4.2.2
   D-glucose 6-phosphate ⇌ D-glucose 1-phosphate  (cytoplasm)
   Genes: YALI0E02090g
   Evidence: PMID 18042468, 8119301
   Note: Reaction included due to orthology and bidirectional BLAST with S. cerevisiae gene, added by getModelFromHomology

51. hexokinase (D-mannose:ATP), EC 2.7.1.1
   ATP + D-mannose → ADP + D-mannose 6-phosphate + H+  (cytoplasm)
   Genes: YALI0B22308g
   Note: Reaction included due to bidirectional BLAST with S. cerevisiae gene, added by getModelFromHomology

52. indole-3-pyruvate decarboxylase, EC 4.1.1.-, 4.1.1.1, 4.1.1.43, 4.1.1.74
   H+ + indole-3-pyruvate → CO2 + indol-3-ylacetaldehyde  (cytoplasm)
   Genes: YALI0D06930g or YALI0D10131g
   Evidence: PMID 12902239

53. aldehyde dehydrogenase (tryptophol, NAD), EC 1.1.1.-, 1.1.1.1, 1.1.1.284
   H+ + indol-3-ylacetaldehyde + NADH → NAD + tryptophol  (cytoplasm)
   Genes: YALI0A15147g or YALI0A16379g or YALI0D25630g or YALI0E07766g or YALI0E17787g or YALI0F09603g
   Evidence: PMID 12702265
   Note: Reaction included due to orthology with S. cerevisiae gene, added by getModelFromHomology

54. phosphoenolpyruvate carboxykinase, EC 4.1.1.49
   ATP + oxaloacetate → ADP + CO2 + phosphoenolpyruvate  (cytoplasm)
   Genes: YALI0C16995g
   Note: Reaction included due to orthology and bidirectional BLAST with S. cerevisiae gene, added by getModelFromHomology

55. phosphopentomutase, EC 5.4.2.2, 5.4.2.7
   alpha-D-ribose 1-phosphate ⇌ ribose-5-phosphate  (cytoplasm)
   Genes: YALI0E02090g or YALI0E02244g
   Note: Reaction included due to orthology and bidirectional BLAST with S. cerevisiae gene, added by getModelFromHomology

56. pyruvate dehydrogenase, EC 1.2.4.1, 1.8.1.4, 2.3.1.12
   CoA + NAD + pyruvate → acetyl-CoA + CO2 + NADH  (mitochondrion)
   Genes: YALI0E27005g and YALI0F20702g and YALI0D20768g and YALI0B09845g and YALI0D23683g
   Evidence: PMID 8433986
   Note: Reaction included due to orthology and bidirectional BLAST with S. cerevisiae gene, added by getModelFromHomology, manual curated grRules

57. tetrahydrofolate aminomethyltransferase, EC 1.4.4.2, 1.8.1.4, 2.1.2.10
   5,10-methenyl-THF + H2O → 5-formyltetrahydrofolic acid + H+  (mitochondrion)
   Genes: YALI0E00242g and YALI0F02849g and YALI0D20768g and YALI0A09856g
   Note: Reaction included due to orthology and bidirectional BLAST with S. cerevisiae gene, added by getModelFromHomology, manual curated grRules

58. UDPglucose 4-epimerase, EC 5.1.3.2, 5.1.3.3
   UDP-D-glucose ⇌ UDP-D-galactose  (cytoplasm)
   Genes: YALI0E26829g
   Note: Reaction included due to orthology and bidirectional BLAST with S. cerevisiae gene, added by getModelFromHomology

59. glycine-cleavage complex (lipoamide), EC 1.4.4.2, 1.8.1.4, 2.1.2.10
   H+ + L-glycine + lipoamide → CO2 + S(8)-aminomethyldihydrolipoamide  (mitochondrion)
   Genes: YALI0E00242g and YALI0F02849g and YALI0D20768g and YALI0A09856g
   Note: Reaction included due to orthology and bidirectional BLAST with S. cerevisiae gene, added by getModelFromHomology, manual curated grRules

60. glycine-cleavage system (lipoamide), EC 1.4.4.2, 1.8.1.4, 2.1.2.10
   S(8)-aminomethyldihydrolipoamide + THF → 5,10-methylenetetrahydrofolate + ammonium + dihydrolipoamide  (mitochondrion)
   Genes: YALI0E00242g and YALI0F02849g and YALI0D20768g and YALI0A09856g
   Note: Reaction included due to orthology and bidirectional BLAST with S. cerevisiae gene, added by getModelFromHomology, manual curated grRules

61. glycine-cleavage complex (lipoamide), EC 1.2.4.2, 1.4.4.2, 1.8.1.4, 2.1.2.10, 2.3.1.61
   dihydrolipoamide + NAD → H+ + lipoamide + NADH  (mitochondrion)
   Genes: YALI0E00242g and YALI0F02849g and YALI0D20768g and YALI0A09856g
   Note: Reaction included due to orthology and bidirectional BLAST with S. cerevisiae gene, added by getModelFromHomology, manual curated grRules

62. oxoglutarate dehydrogenase (lipoamide), EC 1.2.4.2, 1.8.1.4, 2.3.1.61
   2-oxoglutarate + H+ + lipoamide → CO2 + S(8)-succinyldihydrolipoamide  (mitochondrion)
   Genes: YALI0E16929g and YALI0D20768g and YALI0E33517g
   Evidence: PMID 10224250
   Note: Reaction included due to bidirectional BLAST with S. cerevisiae gene, added by getModelFromHomology

63. oxoglutarate dehydrogenase (dihydrolipoamide S-succinyltransferase), EC 1.2.4.2, 1.8.1.4, 2.3.1.61
   CoA + S(8)-succinyldihydrolipoamide → dihydrolipoamide + succinyl-CoA  (mitochondrion)
   Genes: YALI0E16929g and YALI0D20768g and YALI0E33517g
   Evidence: PMID 2178788
   Note: Reaction included due to bidirectional BLAST with S. cerevisiae gene, added by getModelFromHomology

64. glycine-cleavage complex (lipoylprotein), EC 1.4.4.2, 1.8.1.4, 2.1.2.10
   H+ + L-glycine + lipoylprotein → CO2 + S(8)-aminomethyldihydrolipoylprotein  (mitochondrion)
   Genes: YALI0E00242g and YALI0F02849g and YALI0D20768g and YALI0A09856g
   Note: Reaction included due to orthology and bidirectional BLAST with S. cerevisiae gene, added by getModelFromHomology, manual curated grRules

65. glycine-cleavage complex (lipoylprotein), EC 1.4.4.2, 1.8.1.4, 2.1.2.10
   S(8)-aminomethyldihydrolipoylprotein + THF → 5,10-methylenetetrahydrofolate + ammonium + dihydrolipoylprotein  (mitochondrion)
   Genes: YALI0E00242g and YALI0F02849g and YALI0D20768g and YALI0A09856g
   Note: Reaction included due to orthology and bidirectional BLAST with S. cerevisiae gene, added by getModelFromHomology, manual curated grRules

66. glycine-cleavage complex (lipoylprotein), EC 1.4.4.2, 1.8.1.4, 2.1.2.10
   dihydrolipoylprotein + NAD → H+ + lipoylprotein + NADH  (mitochondrion)
   Genes: YALI0E00242g and YALI0F02849g and YALI0D20768g and YALI0A09856g
   Note: Reaction included due to orthology and bidirectional BLAST with S. cerevisiae gene, added by getModelFromHomology, manual curated grRules

67. phosphofructokinase (s7p), EC 2.7.1.11
   ATP + sedoheptulose 7-phosphate → ADP + H+ + sedoheptulose 1,7-bisphosphate  (cytoplasm)
   Genes: YALI0D16357g and YALI0D16357g
   Note: Reaction included due to bidirectional BLAST with S. cerevisiae gene, added by getModelFromHomology

68. sedoheptulose bisphosphatase, EC 3.1.3.37
   sedoheptulose 1,7-bisphosphate → phosphate + sedoheptulose 7-phosphate  (cytoplasm)
   Genes: YALI0D09229g
   Evidence: PMID 21663798, 22672422
   Note: Reaction included due to orthology and bidirectional BLAST with S. cerevisiae gene, added by getModelFromHomology